model_lp12 (SystemsBioinformatics/pub-data): Purine metabolism
Organism: Lactiplantibacillus plantarum WCFS1
79 reactions and 129 genes.

1. R00184 (P1,P4-Bis(5'-adenosyl)tetraphosphate+H2O<=>ATP+AMP) (003640)
   P1,P4-Bis(5''-adenosyl)tetraphosphate + H2O ⇌ AMP + ATP  (C 00001)
   Genes: lp_2763 or lp_1454 or lp_0864

2. R00183 (AMP+H2O<=>Adenosine+Orthophosphate) (003639)
   AMP + H2O ⇌ Adenosine + Orthophosphate  (C 00001)
   Genes: lp_2237 or lp_2056

3. R01562 (3'-AMP+H2O<=>Adenosine+Orthophosphate) (002935)
   3''-AMP + H2O ⇌ Adenosine + Orthophosphate  (C 00001)
   Genes: lp_3400

4. R01561 (Adenosine+Orthophosphate<=>Adenine+alpha-D-Ribose1-phosphate) (002934)
   Adenosine + Orthophosphate ⇌ alpha-D-Ribose 1-phosphate + Adenine  (C 00001)
   Genes: lp_0125

5. R00190 (AMP+Diphosphate<=>Adenine+5-Phospho-alpha-D-ribose1-diphosphate) (003633)
   AMP + Diphosphate ⇌ Adenine + 5-Phospho-alpha-D-ribose 1-diphosphate  (C 00001)
   Genes: lp_1289 or lp_2086 or lp_0546

6. R01072 (5-Phosphoribosylamine+Diphosphate+L-Glutamate<=>L-Glutamine+5-Phospho-alpha-D-ribose1-diphosphate+H2O) (000402)
   5-Phosphoribosylamine + L-Glutamate + Diphosphate ⇌ L-Glutamine + 5-Phospho-alpha-D-ribose 1-diphosphate + H2O  (C 00001)
   Genes: lp_2723

7. R01229 (GMP+Diphosphate<=>Guanine+5-Phospho-alpha-D-ribose1-diphosphate) (005057)
   GMP + Diphosphate ⇌ Guanine + 5-Phospho-alpha-D-ribose 1-diphosphate  (C 00001)
   Genes: lp_2086 or lp_1289 or lp_0546 or lp_1139

8. R01132 (IMP+Diphosphate<=>Hypoxanthine+5-Phospho-alpha-D-ribose1-diphosphate) (000117)
   IMP + Diphosphate ⇌ 5-Phospho-alpha-D-ribose 1-diphosphate + Hypoxanthine  (C 00001)
   Genes: lp_0546

9. R04378 (1-(5'-Phosphoribosyl)-5-amino-4-imidazolecarboxamide+Diphosphate<=>5-Amino-4-imidazolecarboxyamide+5-Phospho-alpha-D-ribose1-diphosphate) (009995)
   1-(5''-Phosphoribosyl)-5-amino-4-imidazolecarboxamide + Diphosphate ⇌ 5-Amino-4-imidazolecarboxyamide + 5-Phospho-alpha-D-ribose 1-diphosphate  (C 00001)
   Genes: lp_1289 or lp_2086

10. R01049 (ATP+D-Ribose5-phosphate<=>AMP+5-Phospho-alpha-D-ribose1-diphosphate) (000372)
   D-Ribose 5-phosphate + ATP ⇌ 5-Phospho-alpha-D-ribose 1-diphosphate + AMP  (C 00001)
   Genes: lp_0471 or lp_2166

11. R02142 (Xanthosine5'-phosphate+Diphosphate<=>Xanthine+5-Phospho-alpha-D-ribose1-diphosphate) (001815)
   Xanthosine 5''-phosphate + Diphosphate ⇌ 5-Phospho-alpha-D-ribose 1-diphosphate + Xanthine  (C 00001)
   Genes: lp_1139 or lp_0546

12. R02297 (Xanthosine+Orthophosphate<=>Xanthine+alpha-D-Ribose1-phosphate) (001097)
   Xanthosine + Orthophosphate ⇌ alpha-D-Ribose 1-phosphate + Xanthine  (C 00001)
   Genes: lp_0125

13. R02147 (Guanosine+Orthophosphate<=>Guanine+alpha-D-Ribose1-phosphate) (001795)
   Guanosine + Orthophosphate ⇌ Guanine + alpha-D-Ribose 1-phosphate  (C 00001)
   Genes: lp_0125

14. R01863 (Inosine+Orthophosphate<=>Hypoxanthine+alpha-D-Ribose1-phosphate) (006425)
   Inosine + Orthophosphate ⇌ alpha-D-Ribose 1-phosphate + Hypoxanthine  (C 00001)
   Genes: lp_0125

15. R01770 (Inosine+H2O<=>Hypoxanthine+D-Ribose) (006917)
   Inosine + H2O ⇌ Hypoxanthine + D-Ribose  (C 00001)
   Genes: lp_3615 or lp_0363 or lp_2591 or lp_2825

16. R01677 (Guanosine+H2O<=>Guanine+D-Ribose) (007525)
   Guanosine + H2O ⇌ Guanine + D-Ribose  (C 00001)
   Genes: lp_2825 or lp_0363 or lp_3615 or lp_2591

17. R02143 (Xanthosine+H2O<=>Xanthine+D-Ribose) (001822)
   Xanthosine + H2O ⇌ D-Ribose + Xanthine  (C 00001)
   Genes: lp_0363 or lp_2591 or lp_2825 or lp_3615

18. R01245 (Adenosine+H2O<=>Adenine+D-Ribose) (004921)
   H2O + Adenosine ⇌ Adenine + D-Ribose  (C 00001)
   Genes: lp_2825 or lp_2591 or lp_0363 or lp_3615

19. R01244 (Adenine+H2O<=>Hypoxanthine+Ammonia) (005041)
   Adenine + H2O ⇌ Ammonia + Hypoxanthine  (C 00001)
   Genes: lp_3334

20. R02748 (Deoxyinosine+Orthophosphate<=>Hypoxanthine+2-Deoxy-D-ribose1-phosphate) (003475)
   Deoxyinosine + Orthophosphate ⇌ Hypoxanthine + 2-Deoxy-D-ribose 1-phosphate  (C 00001)
   Genes: lp_0125

21. R01969 (Deoxyguanosine+Orthophosphate<=>Guanine+2-Deoxy-D-ribose1-phosphate) (005677)
   Deoxyguanosine + Orthophosphate ⇌ Guanine + 2-Deoxy-D-ribose 1-phosphate  (C 00001)
   Genes: lp_0125

22. R02557 (Deoxyadenosine+Orthophosphate<=>Adenine+2-Deoxy-D-ribose1-phosphate) (005048)
   Deoxyadenosine + Orthophosphate ⇌ Adenine + 2-Deoxy-D-ribose 1-phosphate  (C 00001)
   Genes: lp_0125

23. R01057 (alpha-D-Ribose1-phosphate<=>D-Ribose5-phosphate) (000386)
   alpha-D-Ribose 1-phosphate ⇌ D-Ribose 5-phosphate  (C 00001)
   Genes: lp_0764

24. R01054 (ADP-ribose+H2O<=>AMP+D-Ribose5-phosphate) (000381)
   ADP-ribose + H2O ⇌ D-Ribose 5-phosphate + AMP  (C 00001)
   Genes: lp_1927 or lp_1790 or lp_2762 or lp_2183

25. R01231 (ATP+Xanthosine5'-phosphate+L-Glutamine+H2O<=>AMP+Diphosphate+GMP+L-Glutamate) (005063)
   L-Glutamine + Xanthosine 5''-phosphate + H2O + ATP ⇌ GMP + L-Glutamate + AMP + Diphosphate  (C 00001)
   Genes: lp_0073

26. R04463 (ATP+5'-Phosphoribosyl-N-formylglycinamide+L-Glutamine+H2O<=>ADP+Orthophosphate+2-(Formamido)-N1-(5'-phosphoribosyl)acetamidine+L-Glutamate) (009426)
   L-Glutamine + 5''-Phosphoribosyl-N-formylglycinamide + H2O + ATP ⇌ 2-(Formamido)-N1-(5''-phosphoribosyl)acetamidine + L-Glutamate + ADP + Orthophosphate  (C 00001)
   Genes: lp_2725 or lp_2726 or lp_2724

27. R04208 (ATP+2-(Formamido)-N1-(5'-phosphoribosyl)acetamidine<=>ADP+Orthophosphate+Aminoimidazoleribotide) (010858)
   2-(Formamido)-N1-(5''-phosphoribosyl)acetamidine + ATP ⇌ Aminoimidazole ribotide + ADP + Orthophosphate  (C 00001)
   Genes: lp_2722

28. R07404 (ATP+Aminoimidazoleribotide+HCO3-<=>ADP+Orthophosphate+5-Carboxyamino-1-(5-phospho-D-ribosyl)imidazole) (004518)
   Aminoimidazole ribotide + HCO3- + ATP ⇌ 5-Carboxyamino-1-(5-phospho-D-ribosyl)imidazole + ADP + Orthophosphate  (C 00001)
   Genes: lp_2728

29. R07405 (5-Carboxyamino-1-(5-phospho-D-ribosyl)imidazole<=>1-(5-Phospho-D-ribosyl)-5-amino-4-imidazolecarboxylate) (004553)
   5-Carboxyamino-1-(5-phospho-D-ribosyl)imidazole ⇌ 1-(5-Phospho-D-ribosyl)-5-amino-4-imidazolecarboxylate  (C 00001)
   Genes: lp_2729

30. R04209 (1-(5-Phospho-D-ribosyl)-5-amino-4-imidazolecarboxylate<=>Aminoimidazoleribotide+CO2) (010860)
   1-(5-Phospho-D-ribosyl)-5-amino-4-imidazolecarboxylate ⇌ Aminoimidazole ribotide + CO2  (C 00001)
   Genes: lp_0105

31. R04591 (ATP+1-(5-Phospho-D-ribosyl)-5-amino-4-imidazolecarboxylate+L-Aspartate<=>ADP+Orthophosphate+1-(5'-Phosphoribosyl)-5-amino-4-(N-succinocarboxamide)-imidazole) (008633)
   1-(5-Phospho-D-ribosyl)-5-amino-4-imidazolecarboxylate + L-Aspartate + ATP ⇌ ADP + 1-(5''-Phosphoribosyl)-5-amino-4-(N-succinocarboxamide)-imidazole + Orthophosphate  (C 00001)
   Genes: lp_2727 or lp_1247

32. R04559 (1-(5'-Phosphoribosyl)-5-amino-4-(N-succinocarboxamide)-imidazole<=>Fumarate+1-(5'-Phosphoribosyl)-5-amino-4-imidazolecarboxamide) (008590)
   1-(5''-Phosphoribosyl)-5-amino-4-(N-succinocarboxamide)-imidazole ⇌ Fumarate + 1-(5''-Phosphoribosyl)-5-amino-4-imidazolecarboxamide  (C 00001)
   Genes: lp_3269

33. R01083 (N6-(1,2-Dicarboxyethyl)-AMP<=>Fumarate+AMP) (000389)
   N6-(1,2-Dicarboxyethyl)-AMP ⇌ Fumarate + AMP  (C 00001)
   Genes: lp_3269

34. R04560 (10-Formyltetrahydrofolate+1-(5'-Phosphoribosyl)-5-amino-4-imidazolecarboxamide<=>Tetrahydrofolate+1-(5'-Phosphoribosyl)-5-formamido-4-imidazolecarboxamide) (008602)
   1-(5''-Phosphoribosyl)-5-amino-4-imidazolecarboxamide + 10-Formyltetrahydrofolate ⇌ 1-(5''-Phosphoribosyl)-5-formamido-4-imidazolecarboxamide + Tetrahydrofolate  (C 00001)
   Genes: lp_2720

35. R01127 (IMP+H2O<=>1-(5'-Phosphoribosyl)-5-formamido-4-imidazolecarboxamide) (000102)
   IMP + H2O ⇌ 1-(5''-Phosphoribosyl)-5-formamido-4-imidazolecarboxamide  (C 00001)
   Genes: lp_2720

36. R01234 (3',5'-CyclicGMP+H2O<=>GMP) (005019)
   H2O + 3'',5''-Cyclic GMP ⇌ GMP  (C 00001)
   Genes: lp_2098 or lp_0552

37. R01227 (GMP+H2O<=>Guanosine+Orthophosphate) (005052)
   GMP + H2O ⇌ Guanosine + Orthophosphate  (C 00001)
   Genes: lp_2056 or lp_2237

38. R02148 (Guanosine3'-phosphate+H2O<=>Guanosine+Orthophosphate) (001793)
   Guanosine 3''-phosphate + H2O ⇌ Guanosine + Orthophosphate  (C 00001)
   Genes: lp_3400

39. R01232 (P1,P4-Bis(5'-guanosyl)tetraphosphate+H2O<=>GTP+GMP) (005067)
   P1,P4-Bis(5''-guanosyl) tetraphosphate + H2O ⇌ GMP + GTP  (C 00001)
   Genes: lp_2763 or lp_1454

40. R01230 (ATP+Xanthosine5'-phosphate+Ammonia<=>AMP+Diphosphate+GMP) (005062)
   Ammonia + Xanthosine 5''-phosphate + ATP ⇌ GMP + AMP + Diphosphate  (C 00001)
   Genes: lp_0073

41. R00332 (ATP+GMP<=>ADP+GDP) (007540)
   GMP + ATP ⇌ GDP + ADP  (C 00001)
   Genes: lp_0866 or lp_1612

42. R01134 (IMP+Ammonia+NADP+<=>GMP+NADPH+H+) (000121)
   Ammonia + IMP + NADP+ ⇌ GMP + NADPH + H+  (C 00001)
   Genes: lp_3194 or lp_3271

43. R00434 (GTP<=>3',5'-CyclicGMP+Diphosphate) (006908)
   GTP ⇌ 3'',5''-Cyclic GMP + Diphosphate  (C 00001)
   Genes: lp_2760

44. R00435 (ATP+RNA<=>Diphosphate+RNA) (006909)
   ATP ⇌ RNA + Diphosphate  (C 00001)
   Genes: lp_1021 or lp_0787 or lp_2569 or lp_1062 or lp_1613

45. R00441 (GTP+RNA<=>Diphosphate+RNA) (006920)
   GTP ⇌ RNA + Diphosphate  (C 00001)
   Genes: lp_1062 or lp_1021 or lp_1613 or lp_0787

46. R00124 (ATP+ADP<=>ADP+ATP) (003650)
   ⇌ ADP + ATP  (C 00001)
   Genes: lp_0242

47. R00127 (ATP+AMP<=>2ADP) (003658)
   AMP + ATP ⇌ 2 ADP  (C 00001)
   Genes: lp_1058

48. R01968 (dGMP+H2O<=>Deoxyguanosine+Orthophosphate) (005675)
   dGMP + H2O ⇌ Deoxyguanosine + Orthophosphate  (C 00001)
   Genes: lp_2237 or lp_2056 or lp_0771

49. R00529 (ATP+Sulfate<=>Diphosphate+Adenylylsulfate) (006368)
   Sulfate + ATP ⇌ Adenylyl sulfate + Diphosphate  (C 00001)
   Genes: lp_1378

50. R00429 (ATP+GTP<=>AMP+Guanosine3'-diphosphate5'-triphosphate) (007000)
   ATP + GTP ⇌ Guanosine 3''-diphosphate 5''-triphosphate + AMP  (C 00001)
   Genes: lp_0293 or lp_1987

51. R03409 (Guanosine3'-diphosphate5'-triphosphate+H2O<=>Guanosine3',5'-bis(diphosphate)+Orthophosphate) (002475)
   Guanosine 3''-diphosphate 5''-triphosphate + H2O ⇌ Guanosine 3'',5''-bis(diphosphate) + Orthophosphate  (C 00001)
   Genes: lp_2359 or lp_0446

52. R00330 (ATP+GDP<=>ADP+GTP) (007486)
   GDP + ATP ⇌ ADP + GTP  (C 00001)
   Genes: lp_0242

53. R03537 (2',3'-CyclicAMP+H2O<=>3'-AMP) (001711)
   2'',3''-Cyclic AMP + H2O ⇌ 3''-AMP  (C 00001)
   Genes: lp_3400

54. R00086 (ATP+H2O<=>ADP+Orthophosphate) (003918)
   H2O + ATP ⇌ ADP + Orthophosphate  (C 00001)
   Genes: lp_1475 or lp_1648 or lp_2966 or lp_3057 or lp_1791 or lp_0714 or lp_3635 or lp_1884 or lp_0344 or lp_2366 or lp_0326 or lp_3648 or lp_1455 or lp_2287 or lp_0318 or lp_1627 or lp_3382 or lp_0308 or lp_0367 or lp_1609 or lp_0910 or lp_3058 or lp_0014 or lp_2981 or lp_0567 or lp_2893 or lp_3040 or lp_2286 or lp_2394 or lp_2177 or lp_1610 or lp_1919 or lp_1364 or lp_0749 or lp_3055 or lp_1265 or lp_0520 or lp_1607 or lp_2473 or lp_2972 or lp_2894 or lp_1608 or lp_0750 or lp_2915 or lp_3435 or lp_1750 or lp_1144 or lp_2497 or lp_1162 or lp_2364 or lp_3042 or lp_2168

55. R00087 (ATP+H2O<=>AMP+Diphosphate) (003919)
   H2O + ATP ⇌ AMP + Diphosphate  (C 00001)
   Genes: lp_2922

56. R03530 (ATP+dIDP<=>ADP+dITP) (001741)
   dIDP + ATP ⇌ ADP + dITP  (C 00001)
   Genes: lp_0242

57. R03531 (dITP+H2O<=>2'-Deoxyinosine5'-phosphate+Diphosphate) (001748)
   dITP + H2O ⇌ 2''-Deoxyinosine 5''-phosphate + Diphosphate  (C 00001)
   Genes: lp_2267

58. R00089 (ATP<=>3',5'-CyclicAMP+Diphosphate) (003922)
   ATP ⇌ 3'',5''-Cyclic AMP + Diphosphate  (C 00001)
   Genes: lp_2760

59. R00191 (3',5'-CyclicAMP+H2O<=>AMP) (003634)
   3'',5''-Cyclic AMP + H2O ⇌ AMP  (C 00001)
   Genes: lp_2098 or lp_0552

60. R02805 (P1,P4-Bis(5'-xanthosyl)tetraphosphate+H2O<=>XTP+Xanthosine5'-phosphate) (003346)
   P1,P4-Bis(5''-xanthosyl) tetraphosphate + H2O ⇌ Xanthosine 5''-phosphate + XTP  (C 00001)
   Genes: lp_2763 or lp_1454

61. R02720 (XTP+H2O<=>Xanthosine5'-phosphate+Diphosphate) (003560)
   XTP + H2O ⇌ Xanthosine 5''-phosphate + Diphosphate  (C 00001)
   Genes: lp_2267

62. R02719 (Xanthosine5'-phosphate+H2O<=>Xanthosine+Orthophosphate) (003569)
   Xanthosine 5''-phosphate + H2O ⇌ Xanthosine + Orthophosphate  (C 00001)
   Genes: lp_2056 or lp_2237

63. R01130 (IMP+NAD++H2O<=>Xanthosine5'-phosphate+NADH+H+) (000109)
   IMP + NAD+ + H2O ⇌ Xanthosine 5''-phosphate + H+ + NADH  (C 00001)
   Genes: lp_2671 or lp_2265

64. R00722 (ATP+IDP<=>ADP+ITP) (010960)
   IDP + ATP ⇌ ADP + ITP  (C 00001)
   Genes: lp_0242

65. R00720 (ITP+H2O<=>IMP+Diphosphate) (010959)
   ITP + H2O ⇌ IMP + Diphosphate  (C 00001)
   Genes: lp_2267

66. R01126 (IMP+H2O<=>Inosine+Orthophosphate) (000100)
   IMP + H2O ⇌ Inosine + Orthophosphate  (C 00001)
   Genes: lp_2237 or lp_2056

67. R04144 (ATP+5-Phosphoribosylamine+Glycine<=>ADP+Orthophosphate+5'-Phosphoribosylglycinamide) (006047)
   5-Phosphoribosylamine + Glycine + ATP ⇌ ADP + 5''-Phosphoribosylglycinamide + Orthophosphate  (C 00001)
   Genes: lp_2719

68. R01547 (ATP+dAMP<=>ADP+dADP) (002953)
   dAMP + ATP ⇌ ADP + dADP  (C 00001)
   Genes: lp_1058

69. R02017 (dADP+Thioredoxindisulfide+H2O<=>Thioredoxin+ADP) (002571)
   Thioredoxin disulfide + dADP + H2O ⇌ ADP + Thioredoxin  (C 00001)
   Genes: lp_0694 or lp_0693 or lp_0692

70. R02020 (dGTP+Thioredoxindisulfide+H2O<=>GTP+Thioredoxin) (002580)
   dGTP + Thioredoxin disulfide + H2O ⇌ Thioredoxin + GTP  (C 00001)
   Genes: lp_2932

71. R02019 (dGDP+Thioredoxindisulfide+H2O<=>GDP+Thioredoxin) (002574)
   dGDP + Thioredoxin disulfide + H2O ⇌ GDP + Thioredoxin  (C 00001)
   Genes: lp_0693 or lp_0694 or lp_0692

72. R02014 (dATP+Thioredoxindisulfide+H2O<=>ATP+Thioredoxin) (008435)
   dATP + Thioredoxin disulfide + H2O ⇌ Thioredoxin + ATP  (C 00001)
   Genes: lp_2932

73. R01137 (ATP+dADP<=>ADP+dATP) (000078)
   dADP + ATP ⇌ dATP + ADP  (C 00001)
   Genes: lp_0242

74. R00375 (dATP+DNA<=>Diphosphate+DNA) (007733)
   dATP ⇌ DNA + Diphosphate  (C 00001)
   Genes: lp_0002 or lp_1508 or lp_1543 or lp_2280 or lp_2045 or lp_3023 or lp_1519 or lp_0705 or lp_0698 or lp_0811 or lp_2128 or lp_1899

75. R00376 (dGTP+DNA<=>Diphosphate+DNA) (007785)
   dGTP ⇌ DNA + Diphosphate  (C 00001)
   Genes: lp_2280 or lp_2045 or lp_1543 or lp_3023 or lp_0698 or lp_0002 or lp_2128 or lp_0705 or lp_1508 or lp_1519 or lp_1899 or lp_0811

76. R05135 (2',3'-CyclicGMP+H2O<=>Guanosine3'-phosphate) (008055)
   2'',3''-Cyclic GMP + H2O ⇌ Guanosine 3''-phosphate  (C 00001)
   Genes: lp_3400

77. R02090 (ATP+dGMP<=>ADP+dGDP) (002523)
   dGMP + ATP ⇌ dGDP + ADP  (C 00001)
   Genes: lp_1612 or lp_0866

78. R01857 (ATP+dGDP<=>ADP+dGTP) (006379)
   dGDP + ATP ⇌ dGTP + ADP  (C 00001)
   Genes: lp_0242

79. R02088 (dAMP+H2O<=>Deoxyadenosine+Orthophosphate) (002532)
   dAMP + H2O ⇌ Deoxyadenosine + Orthophosphate  (C 00001)
   Genes: lp_0771 or lp_2056 or lp_2237

Genes: lp_2763, lp_1454, lp_0864, lp_2237, lp_2056, lp_2760, lp_1021, lp_0787, lp_2569, lp_1062, lp_1613, lp_1289, lp_2086, lp_0546, lp_2098, lp_0552, lp_0242, lp_3615, lp_0363, lp_2591, lp_2825, lp_0694, lp_0693, lp_0692, lp_1058, lp_2932, lp_2728, lp_2722, lp_0105, lp_2729, lp_0125, lp_0771, lp_2723, lp_1378, lp_3334, lp_1139, lp_0073, lp_0293, lp_1987, lp_2725, lp_2726, lp_2724, lp_3269, lp_3400, lp_1475, lp_1648, lp_2966, lp_3057, lp_1791, lp_0714, lp_3635, lp_1884, lp_0344, lp_2366, lp_0326, lp_3648, lp_1455, lp_2287, lp_0318, lp_1627, lp_3382, lp_0308, lp_0367, lp_1609, lp_0910, lp_3058, lp_0014, lp_2981, lp_0567, lp_2893, lp_3040, lp_2286, lp_2394, lp_2177, lp_1610, lp_1919, lp_1364, lp_0749, lp_3055, lp_1265, lp_0520, lp_1607, lp_2473, lp_2972, lp_2894, lp_1608, lp_0750, lp_2915, lp_3435, lp_1750, lp_1144, lp_2497, lp_1162, lp_2364, lp_3042, lp_2168, lp_2922, lp_2267, lp_2359, lp_0446, lp_0002, lp_1508, lp_1543, lp_2280, lp_2045, lp_3023, lp_1519, lp_0705, lp_0698, lp_0811, lp_2128, lp_1899, lp_2720, lp_0866, lp_1612, lp_2727, lp_1247, lp_2671, lp_2265, lp_3194, lp_3271, lp_0471, lp_2166, lp_1927, lp_1790, lp_2762, lp_2183, lp_0764, lp_2719